Staphylococcus_aureus_subsp._aureus_N315_SEED_model (yw595/SEED): Lipopolysaccharide biosynthesis
Organism: Staphylococcus aureus subsp. aureus N315
4 reactions and 3 genes.
The model file names no subsystems; reactions are grouped by the subsystem or pathway that their identifiers have in BiGG, VMH, KEGG or MetaCyc, so a group may be only a fragment of its pathway.

1. D-glycero-D-manno-heptose 7-phosphate kinase (rxn03918_2), EC 2.7.-.-
   ATP + D-Glycero-D-manno-heptose7-phosphate ⇌ ADP + D-Glycero-D-manno-heptose1-7-bisphosphate  (cytosol)
   Genes: peg.612

2. D-glycero-D-manno-heptose 1,7-bisphosphate phosphatase (rxn03919_2), EC 3.1.-.-
   H2O + D-Glycero-D-manno-heptose1-7-bisphosphate → Phosphate + H+ + D-Glycero-D-manno-heptose1-phosphate  (cytosol)
   Genes: peg.527

3. D-glycero-D-manno-hepose 1-phosphate adenyltransferase (rxn03916_2), EC 2.7.-.-
   ATP + D-Glycero-D-manno-heptose1-phosphate ⇌ PPi + ADP-D-glycero-D-manno-heptose  (cytosol)
   Genes: peg.612

4. ADP-D-glycero-D-manno-heptose 6-epimerase (rxn03511_2), EC 5.1.3.20
   ADP-D-glycero-D-manno-heptose ⇌ ADP-L-glycero-D-manno-heptose  (cytosol)
   Genes: peg.126